One subsystem of filtered-Reactions.tbl (DriesClose/Validation-PaRMMoSaHN), a genome-scale metabolic model of an organism or community that the file does not name: 4 reactions and 2 genes.

reaction | equation | compartment | EC | gene rule | PMID
UDP-N-acetyl-D-glucosamine 2-epimerase | H2O + UDP-N-acetylglucosamine => UDP + N-Acetyl-D-mannosamine | cytosol | 5.1.3.14 | MAHDIM_07225 | -
UDP-N-acetyl-D-glucosamine 2-epimerase | UDP-N-acetylglucosamine <=> UDP-N-acetyl-D-mannosamine | cytosol | 5.1.3.14 | MAHDIM_07225 | -
N-acetyl-D-mannosamine N-acetylmannosaminohydrolase | H2O + UDP-N-acetyl-D-mannosamine => UDP + N-Acetyl-D-mannosamine | cytosol | 5.1.3.14 | MAHDIM_07225 | -
UDP-N-acetyl-D-glucosamine:undecaprenyl-phosphate N-acetyl-D-glucosamine phosphotransferase | UDP-N-acetylglucosamine + Undecaprenylphosphate <=> UMP + Undecaprenyl diphospho N-acetyl-glucosamine | cytosol | 2.7.8.33 | MAHDIM_10180 | -

Genes: MAHDIM_07225, MAHDIM_10180

Subsystem: poly(ribitol phosphate) wall teichoic acid biosynthesis I (B. subtilis)